One subsystem of M_xanthus_model_V4 (BondonMickael/M_xanthus-E_coli-Predation), a genome-scale metabolic model of an organism or community that the file does not name: 3 reactions and 2 genes.
The model file names no subsystems; reactions are grouped by the subsystem or pathway that their identifiers have in BiGG, VMH, KEGG or MetaCyc, so a group may be only a fragment of its pathway.

reaction | equation | compartment | EC | gene rule | PMID
1D-myo-Inositol 1-phosphate phosphohydrolase [c] | H2O + Inositol 1-phosphate → L-Inositol + Phosphate | cytosol | 3.1.3.25 | MXAN_1914 | -
myo-Inositol-1-phosphate synthase [c] | Inositol 1-phosphate ⇌ D-glucose-6-phosphate | cytosol | - | MXAN_0452 | -
1D-myo-Inositol 4-phosphate phosphohydrolase [c] | H2O + Inositol 4-phosphate → L-Inositol + Phosphate | cytosol | 3.1.3.25 | MXAN_1914 | -

Subsystem: Inositol phosphate metabolism